One subsystem of bin_169 (David-Lee86/min-com-choc), a genome-scale metabolic model of an organism or community that the file does not name: 4 reactions and 6 genes.

reaction | equation | compartment | EC | gene rule | PMID
RXN-18591 | D-erythronate + NAD+ -> 2-dehydro-D-erythronate + NADH + H+ | cytosol | - | - | -
RXN-18593 | 2-dehydro-D-erythronate <-> 3-dehydro-D-erythronate | cytosol | - | bin_169_contig58_75377_76156_- | -
RXN-18594 | ATP + 3-dehydro-D-erythronate -> ADP + 3-dehydro-4-phospho-D-erythronate + H+ | cytosol | - | (bin_169_contig58_76779_78038_-) or (bin_169_contig68_17493_18782_+) | -
RXN-18589 | 3-dehydro-4-phospho-D-erythronate + H+ -> glycerone phosphate + CO2 | cytosol | - | (bin_169_contig58_76156_76782_-) or (bin_169_contig68_11448_12086_-) or (bin_169_contig27_6299_6937_+) | -

Subsystem: D-erythronate degradation II